Path2Models BMID000000141531: D-Glutamine and D-glutamate metabolism
Organism: Methylotenera sp. (strain 301)
6 reactions and 19 genes.
The model assigns no subsystems; reactions are grouped by the KEGG pathway of their KEGG reaction, so a group may be only a fragment of its pathway. Arrows are two-way because the pipeline did not curate directions.

- H(+) + ADP + phosphate + UDP-N-acetylmuramoyl-L-alanyl-D-glutamate(4-) <-> UDP-N-acetylmuramoyl-L-alaninate(3-) + ATP + D-glutamate in the intracellular. UDP-N-acetylmuramoyl-L-alanine:D-glutamate ligase(ADP-forming) (EC 6.3.2.9), encoded by M301_2424 or MetaCyc_GHRP_2475_MONOMER.
- L-glutamate <-> D-glutamate in the intracellular. glutamate racemase (EC 5.1.1.3), encoded by M301_2153 or MetaCyc_GHRP_2199_MONOMER.
- H(+) + UDP-N-acetylmuramoyl-L-alaninate(3-) + ADP + phosphate <-> ATP + L-alanine zwitterion + UDP-N-acetyl-alpha-D-muramate in the intracellular. UDP-N-acetylmuramate:L-alanine ligase (ADP-forming) (EC 6.3.2.8), encoded by M301_2421 or MetaCyc_GHRP_2472_MONOMER.
- H2O + L-glutamine zwitterion <-> NH4(+) + L-glutamate in the intracellular. L-Glutamine amidohydrolase (EC 1.4.1.13, 1.4.7.1, 3.5.1.2, 3.5.1.38, 4.3.3.6, 6.3.5.4, 6.3.5.5), encoded by M301_1028 or M301_1063 or M301_1417 or M301_2001 or M301_2221 or M301_2550 or MetaCyc_GHRP_1451_MONOMER or MetaCyc_GHRP_2042_MONOMER or MetaCyc_GHRP_2044_MONOMER or MetaCyc_GHRP_2821_MONOMER.
- H2O + NAD(+) + L-glutamate <-> H(+) + NADH(2-) + NH4(+) + 2-oxoglutarate in the intracellular. L-glutamate:NAD+ oxidoreductase (deaminating) (EC 1.4.1.2, 1.4.1.3, 1.4.1.4), encoded by M301_1439 or M301_2764 or M301_2765.
- H2O + NADP(+) + L-glutamate <-> H(+) + NH4(+) + 2-oxoglutarate + NADPH in the intracellular. L-Glutamate:NADP+ oxidoreductase (deaminating) (EC 1.4.1.13, 1.4.1.2, 1.4.1.3, 1.4.1.4), encoded by M301_1439 or M301_2764 or M301_2765 or MetaCyc_GHRP_2821_MONOMER.